One subsystem of KBase model GCF_000439435.1, a genome-scale metabolic model of Spiroplasma taiwanense CT-1: 3 reactions and 1 gene.
The model file names no subsystems; reactions are grouped by the subsystem or pathway that their identifiers have in BiGG, VMH, KEGG or MetaCyc, so a group may be only a fragment of its pathway.

1. D-erythrose 4-phosphate:NAD+ oxidoreductase, EC 1.2.1.72
   H2O + NAD + D-Erythrose4-phosphate -> NADH + 2 H+ + 4-Phosphoerythronate  (cytosol)
   Genes: STAIW_RS04685

2. Pyridoxal 5-phosphate synthase
   L-Glutamine + Glyceraldehyde3-phosphate + D-Ribulose5-phosphate -> 3 H2O + Phosphate + Pyridoxal phosphate + L-Glutamate + H+  (cytosol)

3. pyridoxamine:2-oxoglutarate aminotransferase, EC 2.6.1.54
   2-Oxoglutarate + PM -> D-Glutamate + Pyridoxal  (cytosol)

Subsystem: Vitamin B6 metabolism